Glycine, serine and threonine metabolism in Saccharomyces cerevisiae S288C
Subsystem of Model Exported from COBRA Toolbox (hongzhonglu/yeast_GEM_multi_omics_analysis), a genome-scale metabolic model of Saccharomyces cerevisiae S288C. It holds 24 reactions and 20 genes.

- ATP + L-aspartate => 4-phospho-L-aspartate + ADP in the cytoplasm. aspartate kinase, encoded by HOM3.
- 4-phospho-L-aspartate + H+ + NADPH => L-aspartate 4-semialdehyde + NADP(+) + phosphate in the cytoplasm. aspartate-semialdehyde dehydrogenase, encoded by HOM2.
- H+ + L-aspartate 4-semialdehyde + NADH => L-homoserine + NAD in the cytoplasm. homoserine dehydrogenase (NADH), encoded by HOM6.
- ATP + L-homoserine => ADP + H+ + O-phospho-L-homoserine in the cytoplasm. homoserine kinase, encoded by THR1.
- H2O + O-phospho-L-homoserine => L-threonine + phosphate in the cytoplasm. threonine synthase, encoded by THR4.
- L-threonine => 2-oxobutanoate + ammonium in the cytoplasm. L-threonine deaminase, encoded by CHA1.
- H+ + L-aspartate 4-semialdehyde + NADPH => L-homoserine + NADP(+) in the cytoplasm. homoserine dehydrogenase (NADP), encoded by HOM6.
- L-allothreonine + NADP(+) <=> H+ + L-2-amino-3-oxobutanoate + NADPH in the cytoplasm. L-allo-threonine dehydrogenase, encoded by ORA1.
- CoA + L-2-amino-3-oxobutanoate => acetyl-CoA + L-glycine in the cytoplasm. glycine C-acetyltransferase, no gene assigned.
- L-serine + THF <=> 5,10-methylenetetrahydrofolate + H2O + L-glycine in the cytoplasm. glycine hydroxymethyltransferase, encoded by SHM2. alternative MetaNetX ID MNXR124474 (PR #220)
- H+ + L-2-amino-3-oxobutanoate => aminoacetone + CO2 in the cytoplasm. L-2-amino-3-oxobutanoate decarboxylation (spontaneous), no gene assigned.
- aminoacetone + H2O + oxygen => ammonium + hydrogen peroxide + methylglyoxal in the cytoplasm. Aminoacetone:oxygen oxidoreductase(deaminating)(flavin-containing), no gene assigned.
- L-serine + NADP(+) => H+ + L-alpha-formylglycine + NADPH in the cytoplasm. L-serine dehydrogenase, encoded by ORA1.
- L-serine + THF <=> 5,10-methylenetetrahydrofolate + H2O + L-glycine in the cytoplasm. glycine hydroxymethyltransferase, encoded by SHM1. alternative MetaNetX ID MNXR124474 (PR #220)
- L-glycine + NAD + THF => 5,10-methylenetetrahydrofolate + ammonium + CO2 + NADH in the cytoplasm. glycine cleavage system, encoded by GCV3 and GCV1 and LPD1 and GCV2.
- dihydrolipoamide + NAD => H+ + lipoamide + NADH in the cytoplasm. glycine-cleavage complex (lipoamide), encoded by (GCV3 and GCV1 and LPD1 and GCV2) or (KGD2 and LPD1 and KGD1).
- 3-phosphonato-D-glycerate(3-) + NAD => 3-phospho-hydroxypyruvate + H+ + NADH in the cytoplasm. phosphoglycerate dehydrogenase, encoded by SER3 or SER33.
- 3-phospho-hydroxypyruvate + L-glutamate => 2-oxoglutarate + 3-phospho-serine in the cytoplasm. phosphoserine transaminase, encoded by SER1.
- NAD + 2-hydroxyglutarate <=> 2-oxoglutarate + H+ + NADH in the cytoplasm. phosphoglycerate dehydrogenase, encoded by SER33 or SER3. metabolites observed in metabolomics data (PR #156)
- 3-phospho-serine + H2O => L-serine + phosphate in the cytoplasm. phosphoserine phosphatase (L-serine), encoded by SER2.
- L-homocysteine + L-serine => H2O + L-cystathionine in the cytoplasm. cystathionine beta-synthase, encoded by CYS4.
- L-serine => ammonium + pyruvate in the cytoplasm. L-serine deaminase, encoded by CHA1.
- H2O + O-phospho-L-threonine => L-threonine + phosphate in the cytoplasm. acid phosphatase / phosphotransferase, no gene assigned.
- H2O + O-phosphonatooxy-D-serine(2-) <=> phosphate + D-Serine in the cytoplasm. D-O-Phosphoserine phosphohydrolase, no gene assigned.